Pathway: Glyoxylate and dicarboxylate metabolism - Mycolicibacterium neoaurum VKM Ac-1815D
KEGG pathway mne00630
Organism: Mycolicibacterium neoaurum VKM Ac-1815D (Prokaryotes > Bacteria > Actinomycetota > Mycolicibacterium)
Projected from a reference pathway through KEGG orthologs, so not all of it need apply to this organism.
Class: Metabolism > Carbohydrate metabolism

Glyoxylate cycle (module M00012, complete in this genome):
1. Acetyl-CoA + Oxaloacetate <=> Citrate. Citrate + CoA <=> Acetyl-CoA + H2O + Oxaloacetate (R00351, EC 2.3.3.1, 2.3.3.5). Catalysed by citrate synthase: D174_23070, D174_23090; 2-methylcitrate synthase: D174_03925.
2. Citrate <=> cis-Aconitate. Citrate <=> cis-Aconitate + H2O (R01325, EC 4.2.1.3). Catalysed by aconitate hydratase A / 2-methylisocitrate dehydratase: acnA (D174_13435).
3. cis-Aconitate <=> Isocitrate. Isocitrate <=> cis-Aconitate + H2O (R01900, EC 4.2.1.3). Catalysed by aconitate hydratase A / 2-methylisocitrate dehydratase: acnA.
4. Isocitrate => Glyoxylate. Isocitrate <=> Succinate + Glyoxylate (R00479, EC 4.1.3.1). Catalysed by isocitrate/methylisocitrate lyase: D174_05300, D174_16105.
5. Acetyl-CoA + Glyoxylate <=> (S)-Malate. (S)-Malate + CoA <=> Acetyl-CoA + H2O + Glyoxylate (R00472, EC 2.3.3.9). Catalysed by malate synthase: D174_15795.
6. (S)-Malate <=> Oxaloacetate. (S)-Malate + NAD+ <=> Oxaloacetate + NADH + H+ (R00342, EC 1.1.1.37). Catalysed by malate dehydrogenase: D174_15655.

Propanoyl-CoA metabolism, propanoyl-CoA => succinyl-CoA (module M00741, complete in this genome):
1. Propanoyl-CoA => (S)-Methylmalonyl-CoA. ATP + Propanoyl-CoA + HCO3- <=> ADP + Orthophosphate + (S)-Methylmalonyl-CoA (R01859, EC 6.4.1.3). Catalysed by acetyl-CoA/propionyl-CoA/long-chain acyl-CoA carboxylase, biotin carboxylase, biotin carboxyl carrier protein: D174_08230; acetyl-CoA/propionyl-CoA carboxylase carboxyl transferase subunit: D174_18315; propionyl-CoA/long-chain acyl-CoA carboxylase carboxyl transferase subunit: D174_08265; acyl-CoA carboxylase epsilon subunit: D174_08260.
2. (S)-Methylmalonyl-CoA => (R)-Methylmalonyl-CoA. (R)-Methylmalonyl-CoA <=> (S)-Methylmalonyl-CoA (R02765, EC 5.1.99.1). Catalysed by methylmalonyl-CoA/ethylmalonyl-CoA epimerase: D174_20095.
3. (R)-Methylmalonyl-CoA <=> Succinyl-CoA (R00833, EC 5.4.99.2). Catalysed by methylmalonyl-CoA mutase: D174_13520, D174_13525.

Further reactions:
* Acetyl-CoA => Acetoacetyl-CoA. 2 Acetyl-CoA <=> CoA + Acetoacetyl-CoA (R00238, EC 2.3.1.9). Catalysed by acetyl-CoA C-acetyltransferase: D174_03025, D174_08785, D174_10115, D174_15660, D174_16485, D174_16495, D174_20090, D174_21585, D174_22505, D174_22890, D174_23305, D174_24185.
* (2S)-Ethylmalonyl-CoA <=> (2R)-Ethylmalonyl-CoA (R09979, EC 5.1.99.1). Catalysed by methylmalonyl-CoA/ethylmalonyl-CoA epimerase: D174_20095.
* 2-Phosphoglycolate => Glycolate. 2-Phosphoglycolate + H2O <=> Glycolate + Orthophosphate (R01334, EC 3.1.3.18). Catalysed by phosphoglycolate phosphatase: D174_18210.
* Glycolate + Oxygen <=> Glyoxylate + Hydrogen peroxide (R00475, EC 1.1.3.15). Catalysed by glycolate dehydrogenase FAD-linked subunit: D174_20540.
* Hydrogen peroxide => Oxygen. 2 Hydrogen peroxide <=> Oxygen + 2 H2O (R00009, EC 1.11.1.6). Catalysed by catalase: D174_07520, D174_07650.
* Glycine => L-Serine. 5,10-Methylenetetrahydrofolate + Glycine + H2O <=> Tetrahydrofolate + L-Serine (R00945, EC 2.1.2.1). Catalysed by glycine hydroxymethyltransferase: D174_21480.
* Glycine => Ammonia. Glycine + Tetrahydrofolate + NAD+ <=> 5,10-Methylenetetrahydrofolate + Ammonia + CO2 + NADH + H+ (R01221, EC 1.4.1.27). Catalysed by glycine cleavage system P protein (glycine dehydrogenase): D174_15815; dihydrolipoyl dehydrogenase: D174_05270; glycine cleavage system T protein (aminomethyltransferase): D174_18045; glycine cleavage system H protein: D174_15840.
* Oxalate => Formate. Oxalate <=> Formate + CO2 (R00522, EC 4.1.1.2). Catalysed by oxalate decarboxylase: D174_10335.
* 2-Oxoglutarate + Glyoxylate => 2-Hydroxy-3-oxoadipate. 2-Hydroxy-3-oxoadipate + CO2 <=> 2-Oxoglutarate + Glyoxylate (R00474, EC 2.2.1.5). Catalysed by multifunctional 2-oxoglutarate metabolism enzyme: kgd (D174_20615).
* Glycolate => Glyoxylate. Glycolate + Acceptor <=> Glyoxylate + Reduced acceptor (R00476, EC 1.1.99.14). Catalysed by glycolate dehydrogenase FAD-linked subunit: D174_20540.
* L-Glutamate => L-Glutamine. ATP + L-Glutamate + Ammonia <=> ADP + Orthophosphate + L-Glutamine (R00253, EC 6.3.1.2). Catalysed by glutamine synthetase: D174_11345, D174_15455, D174_18105, D174_18135, D174_19325, D174_25615.
* D-Glycerate => 2-Phospho-D-glycerate. D-Glycerate + ATP <=> 2-Phospho-D-glycerate + ADP (R08572, EC 2.7.1.165). Catalysed by glycerate 2-kinase: D174_11515, D174_12800, D174_18005.
* Acetate => Acetyl-CoA. ATP + Acetate + CoA <=> AMP + Diphosphate + Acetyl-CoA (R00235, EC 6.2.1.1). Catalysed by acetyl-CoA synthetase: D174_23005, D174_25305.
* 4-Hydroxy-2-oxoglutarate <=> Pyruvate + Glyoxylate (R00470, EC 4.1.3.42). Catalysed by 2-dehydro-3-deoxyphosphogluconate aldolase / (4S)-4-hydroxy-2-oxoglutarate aldolase: D174_18560.
* N-Formylderivatives => Formate. Formamide + H2O <=> Formate + Ammonia (R00524, EC 3.5.1.49). Catalysed by formamidase: D174_24250.
* N-Formylderivatives => Formate. 10-Formyltetrahydrofolate + H2O <=> Formate + Tetrahydrofolate (R00944, EC 3.5.1.10). Catalysed by formyltetrahydrofolate deformylase: D174_14425.

Modules complete in this genome:
* Glyoxylate cycle (M00012)
* Propanoyl-CoA metabolism, propanoyl-CoA => succinyl-CoA (M00741)
* Glycine cleavage system (M00621)
